A KEGG organism pathway
Organism: Paenibacillus sp. FSL R5-0912 (Prokaryotes > Bacteria > Bacilli > Paenibacillus)
Genes are placed on KEGG's reference pathway by orthology. The organism may not use every step.

[Reaction sequence 1]
(1) alpha-D-Glucose => alpha-D-Glucose 6-phosphate. ATP + alpha-D-Glucose <=> ADP + alpha-D-Glucose 6-phosphate (R01786, EC 2.7.1.2). Catalysed by glucokinase: R50912_00830, R50912_16180.
(2) alpha-D-Glucose 6-phosphate <=> D-Fructose 6-phosphate (R13199, EC 5.3.1.9). Catalysed by glucose-6-phosphate isomerase: R50912_06490.
(3) D-Fructose 6-phosphate => D-Fructose 1,6-bisphosphate. ATP + D-Fructose 6-phosphate <=> ADP + D-Fructose 1,6-bisphosphate (R00756, EC 2.7.1.11). Catalysed by 6-phosphofructokinase 1: R50912_12325; 6-phosphofructokinase 2: R50912_09670.
(4) D-Fructose 1,6-bisphosphate <=> Glycerone phosphate + D-Glyceraldehyde 3-phosphate (R01068, EC 4.1.2.13). Catalysed by fructose-bisphosphate aldolase, class I: R50912_11385; fructose-bisphosphate aldolase, class II: R50912_00585.
(5) Glycerone phosphate <=> D-Glyceraldehyde 3-phosphate. D-Glyceraldehyde 3-phosphate <=> Glycerone phosphate (R01015, EC 5.3.1.1). Catalysed by triosephosphate isomerase (TIM): tpiA (R50912_00900).
(6) D-Glyceraldehyde 3-phosphate <=> 3-Phospho-D-glyceroyl phosphate. D-Glyceraldehyde 3-phosphate + Orthophosphate + NAD+ <=> 3-Phospho-D-glyceroyl phosphate + NADH + H+ (R01061, EC 1.2.1.12). Catalysed by glyceraldehyde 3-phosphate dehydrogenase (phosphorylating): R50912_00890.
(7) 3-Phospho-D-glyceroyl phosphate <=> 3-Phospho-D-glycerate. ATP + 3-Phospho-D-glycerate <=> ADP + 3-Phospho-D-glyceroyl phosphate (R01512, EC 2.7.2.3). Catalysed by phosphoglycerate kinase: pgk (R50912_00895).
(8) 3-Phospho-D-glycerate <=> 2-Phospho-D-glycerate. 2-Phospho-D-glycerate <=> 3-Phospho-D-glycerate (R01518, EC 5.4.2.11, 5.4.2.12). Catalysed by 2,3-bisphosphoglycerate-dependent phosphoglycerate mutase: R50912_04040, R50912_05900, gpmA (R50912_28145); 2,3-bisphosphoglycerate-independent phosphoglycerate mutase: R50912_00905; 2,3-bisphosphoglycerate-dependent phosphoglycerate mutase: R50912_05725.
(9) 2-Phospho-D-glycerate <=> Phosphoenolpyruvate. 2-Phospho-D-glycerate <=> Phosphoenolpyruvate + H2O (R00658, EC 4.2.1.11). Catalysed by enolase 1/2/3: eno (R50912_00910).
(10) Phosphoenolpyruvate => Pyruvate. ATP + Pyruvate <=> ADP + Phosphoenolpyruvate (R00200, EC 2.7.1.40). Catalysed by pyruvate kinase: R50912_01660, R50912_10930.

[Reaction sequence 2]
(1) Pyruvate + Thiamin diphosphate => 2-(alpha-Hydroxyethyl)thiamine diphosphate. Pyruvate + Thiamin diphosphate <=> 2-(alpha-Hydroxyethyl)thiamine diphosphate + CO2 (R00014, EC 1.2.4.1). Catalysed by pyruvate dehydrogenase E1 component subunit alpha: R50912_18840; pyruvate dehydrogenase E1 component subunit beta: R50912_18835.
(2) 2-(alpha-Hydroxyethyl)thiamine diphosphate + Enzyme N6-(lipoyl)lysine <=> [Dihydrolipoyllysine-residue acetyltransferase] S-acetyldihydrolipoyllysine + Thiamin diphosphate (R03270, EC 1.2.4.1). Catalysed by pyruvate dehydrogenase E1 component subunit alpha: R50912_18840; pyruvate dehydrogenase E1 component subunit beta: R50912_18835.
(3) [Dihydrolipoyllysine-residue acetyltransferase] S-acetyldihydrolipoyllysine <=> Acetyl-CoA + Enzyme N6-(dihydrolipoyl)lysine. Acetyl-CoA + Enzyme N6-(dihydrolipoyl)lysine <=> CoA + [Dihydrolipoyllysine-residue acetyltransferase] S-acetyldihydrolipoyllysine (R02569, EC 2.3.1.12). Catalysed by pyruvate dehydrogenase E2 component (dihydrolipoyllysine-residue acetyltransferase): R50912_18830.
  Alternative to steps 1-3: Pyruvate => Acetyl-CoA. Pyruvate + CoA + NAD+ <=> Acetyl-CoA + CO2 + NADH + H+ (R00209, EC 1.2.1.104). Catalysed by pyruvate dehydrogenase E1 component subunit alpha: R50912_18840; pyruvate dehydrogenase E1 component subunit beta: R50912_18835; dihydrolipoyl dehydrogenase: R50912_18825, R50912_22625; pyruvate dehydrogenase E2 component (dihydrolipoyllysine-residue acetyltransferase): R50912_18830. Alternatively: 2 Reduced ferredoxin + Acetyl-CoA + CO2 + 2 H+ <=> 2 Oxidized ferredoxin + Pyruvate + CoA (R01196, EC 1.2.7.1). Catalysed by pyruvate ferredoxin oxidoreductase alpha subunit: R50912_06570, R50912_19330; pyruvate ferredoxin oxidoreductase gamma subunit: R50912_06565.
(4) Enzyme N6-(dihydrolipoyl)lysine <=> Enzyme N6-(lipoyl)lysine. Enzyme N6-(dihydrolipoyl)lysine + NAD+ <=> Enzyme N6-(lipoyl)lysine + NADH + H+ (R07618, EC 1.8.1.4). Catalysed by dihydrolipoyl dehydrogenase: R50912_18825, R50912_22625.

[Further reactions]
  D-Fructose 1,6-bisphosphate => D-Fructose 6-phosphate. D-Fructose 1,6-bisphosphate + H2O <=> D-Fructose 6-phosphate + Orthophosphate (R00762, EC 3.1.3.11). Catalysed by fructose-1,6-bisphosphatase II: glpX (R50912_05605).
  alpha-D-Glucose <=> beta-D-Glucose (R01602, EC 5.1.3.3). Catalysed by aldose 1-epimerase: R50912_15000, R50912_28645.
  beta-D-Glucose => beta-D-Glucose 6-phosphate. ATP + beta-D-Glucose <=> ADP + beta-D-Glucose 6-phosphate (R01600, EC 2.7.1.2). Catalysed by glucokinase: R50912_00830, R50912_16180.
  alpha-D-Glucose 6-phosphate <=> beta-D-Glucose 6-phosphate (R02739, EC 5.3.1.9). Catalysed by glucose-6-phosphate isomerase: R50912_06490.
  alpha-D-Glucose 6-phosphate <=> beta-D-Fructose 6-phosphate (R02740, EC 5.3.1.9). Catalysed by glucose-6-phosphate isomerase: R50912_06490.
  Acetate => Acetyl-CoA. ATP + Acetate + CoA <=> AMP + Diphosphate + Acetyl-CoA (R00235, EC 6.2.1.1). Catalysed by acetyl-CoA synthetase: R50912_04230, R50912_14680.
  Acetaldehyde <=> Acetate. Acetaldehyde + NAD+ + H2O <=> Acetate + NADH + H+ (R00710, EC 1.2.1.3). Catalysed by aldehyde dehydrogenase (NAD+): R50912_32580.
  (S)-Lactate <=> Pyruvate. (S)-Lactate + NAD+ <=> Pyruvate + NADH + H+ (R00703, EC 1.1.1.27). Catalysed by L-lactate dehydrogenase: ldh (R50912_02290), R50912_18515.
  Ethanol <=> Acetaldehyde. Ethanol + NADP+ <=> Acetaldehyde + NADPH + H+ (R00746, EC 1.1.1.2). Catalysed by alcohol dehydrogenase (NADP+): R50912_07785.
  Ethanol <=> Acetaldehyde. Ethanol + NAD+ <=> Acetaldehyde + NADH + H+ (R00754, EC 1.1.1.1). Catalysed by S-(hydroxymethyl)glutathione dehydrogenase / alcohol dehydrogenase: R50912_18370; acetaldehyde dehydrogenase / alcohol dehydrogenase: R50912_22990.
  D-Glucose 1-phosphate <=> alpha-D-Glucose 6-phosphate (R00959, EC 5.4.2.2). Catalysed by phosphoglucomutase: R50912_31655.
  D-Glucose => alpha-D-Glucose 6-phosphate. Protein N(pi)-phospho-L-histidine + D-Glucose <=> Protein histidine + alpha-D-Glucose 6-phosphate (R02738, EC 2.7.1.199). Catalysed by sugar PTS system EIIA component: R50912_16125; glucose PTS system EIICBA or EIICB component: R50912_09265, R50912_14635.
  Salicin => Salicin 6-phosphate. Protein N(pi)-phospho-L-histidine + Salicin <=> Protein histidine + Salicin 6-phosphate (R04394, EC 2.7.1.-). Catalysed by sugar PTS system EIIA component: R50912_16125.
  Salicin 6-phosphate => beta-D-Glucose 6-phosphate. Salicin 6-phosphate + H2O <=> Salicyl alcohol + beta-D-Glucose 6-phosphate (R05134, EC 3.2.1.86). Catalysed by 6-phospho-beta-glucosidase: R50912_01210, R50912_01825, R50912_27820; 6-phospho-beta-glucosidase: R50912_08885, R50912_10435, R50912_15650, R50912_28965.
  Arbutin => Arbutin 6-phosphate. Protein N(pi)-phospho-L-histidine + Arbutin <=> Protein histidine + Arbutin 6-phosphate (R05132, EC 2.7.1.-). Catalysed by sugar PTS system EIIA component: R50912_16125.
  Arbutin 6-phosphate => beta-D-Glucose 6-phosphate. Arbutin 6-phosphate + H2O <=> Hydroquinone + beta-D-Glucose 6-phosphate (R05133, EC 3.2.1.86). Catalysed by 6-phospho-beta-glucosidase: R50912_01210, R50912_01825, R50912_27820; 6-phospho-beta-glucosidase: R50912_08885, R50912_10435, R50912_15650, R50912_28965.

Name of this pathway: Glycolysis / Gluconeogenesis - Paenibacillus sp. FSL R5-0912
KEGG pathway paeq00010
Class: Metabolism > Carbohydrate metabolism

[Modules complete in this genome]
  Glycolysis, core module involving three-carbon compounds (M00002)
  Glycolysis (Embden-Meyerhof pathway), glucose => pyruvate (M00001)
  Pyruvate oxidation, pyruvate => acetyl-CoA (M00307)
